SRR9275472.asm1 (Gibbons-Lab/2021_microbiome_course_data): Transport, Outer Membrane Porin
Organism: an organism or community that the file does not name
77 reactions and 1 gene.
The model file names no subsystems; reactions are grouped by the subsystem or pathway that their identifiers have in BiGG, VMH, KEGG or MetaCyc, so a group may be only a fragment of its pathway.

reaction | equation | compartment | EC | gene rule | PMID
4-aminobutyrate transport via diffusion (extracellular to periplasm) | 4-Aminobutanoate [extracellular space] <=> 4-Aminobutanoate [periplasm] | several | - | - | -
N-Acetyl-D-glucosamine transport via diffusion (extracellular to periplasm) | N-Acetyl-D-glucosamine [extracellular space] <=> N-Acetyl-D-glucosamine [periplasm] | several | - | - | -
Adenine transport via diffusion (extracellular to periplasm) | Adenine [extracellular space] <=> Adenine [periplasm] | several | - | - | -
AEP transport via diffusion extracellular to periplasm | 2-Aminoethylphosphonate [extracellular space] <=> 2-Aminoethylphosphonate [periplasm] | several | - | - | -
Alpha-ketoglutarate transport via diffusion (extracellular to periplasm) | 2-Oxoglutarate [extracellular space] <=> 2-Oxoglutarate [periplasm] | several | - | - | -
L-alanine transport via diffusion (extracellular to periplasm) | L-Alanine [extracellular space] <=> L-Alanine [periplasm] | several | - | - | -
GlcNAc-anhMurNAc transport via diffusion (extracellular to periplasm) | N-Acetyl-D-glucosamine(anhydrous)N-Acetylmuramic acid [extracellular space] <=> N-Acetyl-D-glucosamine(anhydrous)N-Acetylmuramic acid [periplasm] | several | - | - | -
Arbutin transport via diffusion (extracellular to periplasm) | Arbutin [extracellular space] => Arbutin [periplasm] | several | - | - | -
L-arabinose transport via diffusion (extracellular to periplasm) | L-Arabinose [extracellular space] <=> L-Arabinose [periplasm] | several | - | - | -
L-arginine transport via diffusion (extracellular to periplasm) | L-Arginine [extracellular space] <=> L-Arginine [periplasm] | several | - | - | -
L-asparagine transport via diffusion (extracellular to periplasm) | L-Asparagine [extracellular space] <=> L-Asparagine [periplasm] | several | - | - | -
Arsenite transport via diffusion (extracellular to periplasm) | Arsenite [extracellular space] <=> Arsenite [periplasm] | several | - | - | -
Beta-alanine transport via diffusion (extracellular to periplasm) | Beta-Alanine [extracellular space] <=> Beta-Alanine [periplasm] | several | - | - | -
Cadmium (Cd+2) transport via diffusion (extracellular to periplasm) | Cadmium [extracellular space] <=> Cadmium [periplasm] | several | - | - | -
Chitobiose transport via diffusion (extracellular to periplasm) | N,N'-diacetylchitobiose [extracellular space] <=> N,N'-diacetylchitobiose [periplasm] | several | - | - | -
Citrate transport via diffusion (extracellular to periplasm) | Citrate [extracellular space] <=> Citrate [periplasm] | several | - | - | -
Cellobiose transport transport via diffusion extracellular to periplasm | Cellobiose [extracellular space] <=> Cellobiose [periplasm] | several | - | - | -
Chloride (Cl-1) transport via diffusion (extracellular to periplasm) | Chloride [extracellular space] <=> Chloride [periplasm] | several | - | - | -
Chloramphenicol transport via diffusion (extracellular to periplasm) | Chloramphenicol [extracellular space] <=> Chloramphenicol [periplasm] | several | - | - | -
CO2 transport via diffusion (extracellular to periplasm) | CO2 [extracellular space] <=> CO2 [periplasm] | several | - | none (spontaneous) | -
L-carnitine transport via diffusion (extracellular to periplasm) | L-Carnitine [extracellular space] <=> L-Carnitine [periplasm] | several | - | - | -
1,5-Diaminopentane transport via diffusion (extracellular to periplasm) | 1,5-Diaminopentane [extracellular space] <=> 1,5-Diaminopentane [periplasm] | several | - | - | -
Decanoate transport via diffusion (extracellular to periplasm) | Decanoate (n-C10:0) [extracellular space] <=> Decanoate (n-C10:0) [periplasm] | several | - | - | -
D-serine transport via diffusion (extracellular to periplasm) | D-Serine [extracellular space] <=> D-Serine [periplasm] | several | - | - | -
Ethanolamine transport via diffusion (extracellular) | Ethanolamine [extracellular space] <=> Ethanolamine [periplasm] | several | - | - | -
Iron (II) transport via diffusion (extracellular to periplasm) | Fe2+ [extracellular space] <=> Fe2+ [periplasm] | several | - | - | -
Iron (III) transport via diffusion (extracellular to periplasm) | Iron (Fe3+) [extracellular space] <=> Iron (Fe3+) [periplasm] | several | - | - | -
Glycero-3-phosphocholine transport via diffusion (extracellular to periplasm) | Sn-Glycero-3-phosphocholine [extracellular space] <=> Sn-Glycero-3-phosphocholine [periplasm] | several | - | - | -
Glycero-3-phosphoethanolamine transport via diffusion (extracellular to periplasm) | Sn-Glycero-3-phosphoethanolamine [extracellular space] <=> Sn-Glycero-3-phosphoethanolamine [periplasm] | several | - | - | -
Glycero-3-phospho-1-inositol transport via diffusion (extracellular to periplasm) | Sn-Glycero-3-phospho-1-inositol [extracellular space] <=> Sn-Glycero-3-phospho-1-inositol [periplasm] | several | - | - | -
Glycerophosphserine transport via diffusion (extracellular to periplasm) | Glycerophosphoserine [extracellular space] <=> Glycerophosphoserine [periplasm] | several | - | - | -
D-galactose transport via diffusion (extracellular to periplasm) | D-Galactose [extracellular space] <=> D-Galactose [periplasm] | several | - | - | -
L-glutamine transport via diffusion (extracellular to periplasm) | L-Glutamine [extracellular space] <=> L-Glutamine [periplasm] | several | - | - | -
Glycine betaine transport via diffusion (extracellular to periplasm) | Glycine betaine [extracellular space] <=> Glycine betaine [periplasm] | several | - | - | -
H2O transport via diffusion (extracellular to periplasm) | H2O [extracellular space] <=> H2O [periplasm] | several | - | none (spontaneous) | -
L-histidine transport via diffusion (extracellular to periplasm) | L-Histidine [extracellular space] <=> L-Histidine [periplasm] | several | - | - | -
L-homoserine transport via diffusion (extracellular to periplasm) | L-Homoserine [extracellular space] <=> L-Homoserine [periplasm] | several | - | - | -
Hexanoate transport via diffusion (extracellular to periplasm) | Hexanoate (n-C6:0) [extracellular space] <=> Hexanoate (n-C6:0) [periplasm] | several | - | - | -
Citrate transport via diffusion extracellular to periplasm | Isocitrate [extracellular space] <=> Isocitrate [periplasm] | several | - | - | -
L-alanyl-L-glutamate transport via diffusion (extracellular to periplasm) | L-alanine-L-glutamate [extracellular space] <=> L-alanine-L-glutamate [periplasm] | several | - | - | -
Lactose transport via diffusion (extracellular to periplasm) | Lactose [extracellular space] <=> Lactose [periplasm] | several | - | - | -
L-lysine transport via diffusion (extracellular to periplasm) | L-Lysine [extracellular space] <=> L-Lysine [periplasm] | several | - | - | -
D-mannose transport via diffusion (extracellular to periplasm) | D-Mannose [extracellular space] <=> D-Mannose [periplasm] | several | - | - | -
Methanol transport via diffusion (extracellular to periplasm) | Methanol [extracellular space] <=> Methanol [periplasm] | several | - | none (spontaneous) | -
D-methionine transport via diffusion (extracellular to periplasm) | D-Methionine [extracellular space] <=> D-Methionine [periplasm] | several | - | - | -
Magnesium (Mg+2) transport via diffusion (extracellular to periplasm) | Magnesium [extracellular space] <=> Magnesium [periplasm] | several | - | - | -
S-methyl-L-methionine transport via diffusion (extracellular to periplasm) | S-Methyl-L-methionine [extracellular space] <=> S-Methyl-L-methionine [periplasm] | several | - | - | -
Ammonia transport via diffusion (extracellular to periplasm) | Ammonium [extracellular space] <=> Ammonium [periplasm] | several | - | none (spontaneous) | -
Nitrite transport via diffusion (extracellular to periplasm) | Nitrite [extracellular space] <=> Nitrite [periplasm] | several | - | - | -
Nitrate transport via diffusion (extracellular to periplasm) | Nitrate [extracellular space] <=> Nitrate [periplasm] | several | - | - | -
Oxygen transport via diffusion (extracellular to periplasm) | O2 [extracellular space] <=> O2 [periplasm] | several | - | none (spontaneous) | -
Octanoate transport via diffusion (extracellular to periplasm) | Octanoate (n-C8:0) [extracellular space] <=> Octanoate (n-C8:0) [periplasm] | several | - | - | -
Ornithine transport via diffusion (extracellular to periplasm) | Ornithine [extracellular space] <=> Ornithine [periplasm] | several | - | - | -
Phenethylacetaldehyde transport via diffusion (extracellular to periplasm) | Phenylacetaldehyde [extracellular space] <=> Phenylacetaldehyde [periplasm] | several | - | - | -
Phenethylamine transport via diffusion (extracellular to periplasm) | Phenethylamine [extracellular space] <=> Phenethylamine [periplasm] | several | - | - | -
L-phenylalanine transport via diffusion (extracellular to periplasm) | L-Phenylalanine [extracellular space] <=> L-Phenylalanine [periplasm] | several | - | - | -
Propionate transport via diffusion | Propionate (n-C3:0) [extracellular space] <=> Propionate (n-C3:0) [periplasm] | several | - | - | -
L-proline transport via diffusion (extracellular to periplasm) | L-Proline [extracellular space] <=> L-Proline [periplasm] | several | - | - | -
Putrescine transport via diffusion (extracellular to periplasm) | Putrescine [extracellular space] <=> Putrescine [periplasm] | several | - | - | -
Raffinose transport transport via diffusion extracellular to periplasm | Raffinose [extracellular space] <=> Raffinose [periplasm] | several | - | - | -
Ribose transport via diffusion (extracellular to periplasm) | D-Ribose [extracellular space] <=> D-Ribose [periplasm] | several | - | - | -
Selenate transport via diffusion (extracellular to periplasm) | Selenate [extracellular space] <=> Selenate [periplasm] | several | - | - | -
L-serine transport via diffusion (extracellular to periplasm) | L-Serine [extracellular space] <=> L-Serine [periplasm] | several | - | - | -
Shikimate transport via diffusion (extracellular to periplasm) | Shikimate [extracellular space] <=> Shikimate [periplasm] | several | - | - | -
Selenite transport via diffusion (extracellular to periplasm) | Selenite [extracellular space] <=> Selenite [periplasm] | several | - | - | -
Sulfite transport via diffusion (extracellular to periplasm) | Sulfite [extracellular space] <=> Sulfite [periplasm] | several | - | - | -
Sulfate transport via diffusion (extracellular to periplasm) | Sulfate [extracellular space] <=> Sulfate [periplasm] | several | - | - | -
Sucrose transport transport via diffusion (extracellular to periplasm) | Sucrose [extracellular space] <=> Sucrose [periplasm] | several | - | - | -
Sucrose transport via permease | Sucrose [periplasm] => Sucrose [cytosol] | several | - | k141_42_62 | -
Tetrathionate transport via diffusion extracellular to periplasm | Tetrathionate [extracellular space] <=> Tetrathionate [periplasm] | several | - | - | -
Trehalose transport via diffusion (extracellular to periplasm) | Trehalose [extracellular space] <=> Trehalose [periplasm] | several | - | - | -
L-tryptophan transport via diffusion (extracellular to periplasm) | L-Tryptophan [extracellular space] <=> L-Tryptophan [periplasm] | several | - | - | -
L-tyrosine transport via diffusion (extracellular to periplasm) | L-Tyrosine [extracellular space] <=> L-Tyrosine [periplasm] | several | - | - | -
Uric acid transport | Urate [extracellular space] <=> Urate [periplasm] | several | - | - | -
Uracil transport via diffusion (extracellular to periplasm) | Uracil [extracellular space] <=> Uracil [periplasm] | several | - | - | -
Xanthine transport via diffusion (extracellular to periplasm) | Xanthine [extracellular space] <=> Xanthine [periplasm] | several | - | - | -
D-xylose transport via diffusion (extracellular to periplasm) | D-Xylose [extracellular space] <=> D-Xylose [periplasm] | several | - | - | -